glycine betaine biosynthesis I (Gram-negative bacteria) in an organism or community that the file does not name
Subsystem of ecoli_k12_genome (kshitijtandon/fisabio-gapseq-workshop), a genome-scale metabolic model of an organism or community that the file does not name. It holds 4 reactions and 9 genes.

reaction | equation | compartment | EC | gene rule | PMID
Choline:(PQQ) 1-oxidoreductase | Choline + Pyrroloquinoline-quinone → Betaine aldehyde + PQQH2 | cytosol | 1.1.99.1 | NP_414845.1 | -
p-cumic alcohol:NAD+ oxidoreductase | H2O + Betaine aldehyde + NAD → 2 H+ + NADH + BET | cytosol | 1.2.1.8 | NP_414845.1 or NP_414846.1 or NP_415816.1 or NP_415903.4 or NP_415933.1 or NP_415961.1 or NP_416042.2 or NP_417147.1 or NP_418045.4 | -
p-Cumic alcohol:NADP+ oxidoreductase | H2O + Betaine aldehyde + NADP ⇌ 2 H+ + NADPH + BET | cytosol | 1.2.1.8 | NP_414845.1 or NP_414846.1 or NP_415816.1 or NP_415903.4 or NP_415933.1 or NP_415961.1 or NP_416042.2 or NP_417147.1 or NP_418045.4 | -
Choline 1-oxidoreductase | H2O + Betaine aldehyde + Pyrroloquinoline-quinone → H+ + PQQH2 + BET | cytosol | 1.1.99.1 | NP_414845.1 | -

Genes: NP_414845.1, NP_414846.1, NP_415816.1, NP_415903.4, NP_415933.1, NP_415961.1, NP_416042.2, NP_417147.1, NP_418045.4